2-Oxocarboxylic acid metabolism - Neopusillimonas aestuarii
KEGG pathway pud01210
Organism: Neopusillimonas aestuarii (Prokaryotes > Bacteria > Betaproteobacteria > Neopusillimonas)
Projected from a reference pathway through KEGG orthologs, so not all of it need apply to this organism.
Only part of this genome's gene assignments is listed here.
Class: Pathway map

[Valine/isoleucine biosynthesis, pyruvate => valine / 2-oxobutanoate => isoleucine (module M00019, complete in this genome)]
1) Pyruvate => (S)-2-Acetolactate. (S)-2-Acetolactate + CO2 <=> 2 Pyruvate (R00226, EC 2.2.1.6). Catalysed by acetolactate synthase I/II/III large subunit: G9Q38_05795, G9Q38_07555, G9Q38_11190, G9Q38_14740; acetolactate synthase I/III small subunit: ilvN (G9Q38_07560).
2) (S)-2-Acetolactate <=> 3-Hydroxy-3-methyl-2-oxobutanoic acid (R05071, EC 1.1.1.86). Catalysed by ketol-acid reductoisomerase: ilvC (G9Q38_07565).
3) 3-Hydroxy-3-methyl-2-oxobutanoic acid => (R)-2,3-Dihydroxy-3-methylbutanoate. (R)-2,3-Dihydroxy-3-methylbutanoate + NADP+ <=> 3-Hydroxy-3-methyl-2-oxobutanoic acid + NADPH + H+ (R04440, EC 1.1.1.86). Catalysed by ketol-acid reductoisomerase: ilvC.
* Alternative to steps 2-3: (S)-2-Acetolactate => (R)-2,3-Dihydroxy-3-methylbutanoate. (R)-2,3-Dihydroxy-3-methylbutanoate + NADP+ <=> (S)-2-Acetolactate + NADPH + H+ (R04439, EC 1.1.1.86). Catalysed by ketol-acid reductoisomerase: ilvC.
4) (R)-2,3-Dihydroxy-3-methylbutanoate => 3-Methyl-2-oxobutanoic acid. (R)-2,3-Dihydroxy-3-methylbutanoate <=> 3-Methyl-2-oxobutanoic acid + H2O (R04441, EC 4.2.1.9). Catalysed by dihydroxy-acid dehydratase: ilvD (G9Q38_05875), ilvD (G9Q38_11670).
5) 3-Methyl-2-oxobutanoic acid <=> L-Valine. L-Valine + 2-Oxoglutarate <=> 3-Methyl-2-oxobutanoic acid + L-Glutamate (R01214, EC 2.6.1.42). Catalysed by branched-chain amino acid aminotransferase: G9Q38_12075.
6) New starting compound: 2-Oxobutanoate => (S)-2-Aceto-2-hydroxybutanoate. Pyruvate + 2-Oxobutanoate <=> (S)-2-Aceto-2-hydroxybutanoate + CO2 (R08648, EC 2.2.1.6). Catalysed by acetolactate synthase I/II/III large subunit: G9Q38_05795, G9Q38_07555, G9Q38_11190, G9Q38_14740; acetolactate synthase I/III small subunit: ilvN.
7) (S)-2-Aceto-2-hydroxybutanoate <=> (R)-3-Hydroxy-3-methyl-2-oxopentanoate (R05069, EC 1.1.1.86). Catalysed by ketol-acid reductoisomerase: ilvC.
8) (R)-3-Hydroxy-3-methyl-2-oxopentanoate => (R)-2,3-Dihydroxy-3-methylpentanoate. (R)-2,3-Dihydroxy-3-methylpentanoate + NADP+ <=> (R)-3-Hydroxy-3-methyl-2-oxopentanoate + NADPH + H+ (R05068, EC 1.1.1.86). Catalysed by ketol-acid reductoisomerase: ilvC.
9) (R)-2,3-Dihydroxy-3-methylpentanoate => (S)-3-Methyl-2-oxopentanoic acid. (R)-2,3-Dihydroxy-3-methylpentanoate <=> (S)-3-Methyl-2-oxopentanoic acid + H2O (R05070, EC 4.2.1.9). Catalysed by dihydroxy-acid dehydratase: ilvD.
10) (S)-3-Methyl-2-oxopentanoic acid <=> L-Isoleucine. L-Isoleucine + 2-Oxoglutarate <=> (S)-3-Methyl-2-oxopentanoic acid + L-Glutamate (R02199, EC 2.6.1.42). Catalysed by branched-chain amino acid aminotransferase: G9Q38_12075.

[Citrate cycle, first carbon oxidation, oxaloacetate => 2-oxoglutarate (module M00010, complete in this genome)]
1) Oxaloacetate + Acetyl-CoA => Citrate. Citrate + CoA <=> Acetyl-CoA + H2O + Oxaloacetate (R00351, EC 2.3.3.1, 2.3.3.5). Catalysed by citrate synthase: gltA (G9Q38_12970), G9Q38_13400; 2-methylcitrate synthase: prpC (G9Q38_01245), prpC (G9Q38_13015).
2) Citrate => Isocitrate. Citrate <=> cis-Aconitate + H2O (R01325, EC 4.2.1.3). Catalysed by aconitate hydratase: G9Q38_15165; aconitate hydratase 2 / 2-methylisocitrate dehydratase: acnB (G9Q38_13025). Then: Isocitrate <=> cis-Aconitate + H2O (R01900, EC 4.2.1.3). Catalysed by aconitate hydratase: G9Q38_15165; aconitate hydratase 2 / 2-methylisocitrate dehydratase: acnB. Alternatively: Citrate <=> Isocitrate (R01324, EC 4.2.1.3). Catalysed by aconitate hydratase: G9Q38_15165; aconitate hydratase 2 / 2-methylisocitrate dehydratase: acnB.
3) Isocitrate => 2-Oxoglutarate. Isocitrate + NADP+ <=> Oxalosuccinate + NADPH + H+ (R01899, EC 1.1.1.42). Catalysed by isocitrate dehydrogenase: icd (G9Q38_07505), G9Q38_07510. Then: Oxalosuccinate <=> 2-Oxoglutarate + CO2 (R00268, EC 1.1.1.42). Catalysed by isocitrate dehydrogenase: icd, G9Q38_07510. Alternatively: Isocitrate + NADP+ <=> 2-Oxoglutarate + CO2 + NADPH + H+ (R00267, EC 1.1.1.42). Catalysed by isocitrate dehydrogenase: icd, G9Q38_07510.

[Ornithine biosynthesis, glutamate => ornithine (module M00028, complete in this genome)]
1) L-Glutamate => N-Acetyl-L-glutamate. Acetyl-CoA + L-Glutamate <=> CoA + N-Acetyl-L-glutamate (R00259, EC 2.3.1.1). Catalysed by glutamate N-acetyltransferase / amino-acid N-acetyltransferase: argJ (G9Q38_05910); amino-acid N-acetyltransferase: argA (G9Q38_12640).
2) N-Acetyl-L-glutamate => N-Acetyl-L-glutamate 5-phosphate. ATP + N-Acetyl-L-glutamate <=> ADP + N-Acetyl-L-glutamate 5-phosphate (R02649, EC 2.7.2.8). Catalysed by acetylglutamate kinase: argB (G9Q38_05480).
3) N-Acetyl-L-glutamate 5-phosphate => N-Acetyl-L-glutamate 5-semialdehyde. N-Acetyl-L-glutamate 5-semialdehyde + Orthophosphate + NADP+ <=> N-Acetyl-L-glutamate 5-phosphate + NADPH + H+ (R03443, EC 1.2.1.38). Catalysed by N-acetyl-gamma-glutamyl-phosphate reductase: G9Q38_06130.
4) N-Acetyl-L-glutamate 5-semialdehyde => N-Acetylornithine. N-Acetylornithine + 2-Oxoglutarate <=> N-Acetyl-L-glutamate 5-semialdehyde + L-Glutamate (R02283, EC 2.6.1.11). Catalysed by acetylornithine/N-succinyldiaminopimelate aminotransferase: G9Q38_04260.
5) N-Acetylornithine => L-Ornithine. N-Acetylornithine + H2O <=> Acetate + L-Ornithine (R00669, EC 3.5.1.16). Catalysed by acetylornithine deacetylase: argE (G9Q38_00950). Alternatively: N-Acetylornithine + L-Glutamate <=> L-Ornithine + N-Acetyl-L-glutamate (R02282, EC 2.3.1.35). Catalysed by glutamate N-acetyltransferase / amino-acid N-acetyltransferase: argJ.

[Leucine biosynthesis, 2-oxoisovalerate => 2-oxoisocaproate (module M00432, complete in this genome)]
1) 3-Methyl-2-oxobutanoic acid + Acetyl-CoA => alpha-Isopropylmalate. alpha-Isopropylmalate + CoA <=> Acetyl-CoA + 3-Methyl-2-oxobutanoic acid + H2O (R01213, EC 2.3.3.13). Catalysed by 2-isopropylmalate synthase: leuA (G9Q38_02790).
2) alpha-Isopropylmalate => (2R,3S)-3-Isopropylmalate. alpha-Isopropylmalate <=> 2-Isopropylmaleate + H2O (R03968, EC 4.2.1.33). Catalysed by 3-isopropylmalate/(R)-2-methylmalate dehydratase large subunit: leuC (G9Q38_10185); 3-isopropylmalate/(R)-2-methylmalate dehydratase small subunit: leuD (G9Q38_10190). Then: (2R,3S)-3-Isopropylmalate <=> 2-Isopropylmaleate + H2O (R04001, EC 4.2.1.33). Catalysed by 3-isopropylmalate/(R)-2-methylmalate dehydratase large subunit: leuC; 3-isopropylmalate/(R)-2-methylmalate dehydratase small subunit: leuD.
3) (2R,3S)-3-Isopropylmalate => 4-Methyl-2-oxopentanoate. (2R,3S)-3-Isopropylmalate + NAD+ <=> (2S)-2-Isopropyl-3-oxosuccinate + NADH + H+ (R04426, EC 1.1.1.85). Catalysed by 3-isopropylmalate dehydrogenase: leuB (G9Q38_10195). Then: 4-Methyl-2-oxopentanoate + CO2 <=> (2S)-2-Isopropyl-3-oxosuccinate (R01652). Non-enzymatic.

[Ectoine biosynthesis, aspartate => ectoine (module M00033, complete in this genome)]
1) L-Aspartate => 4-Phospho-L-aspartate. ATP + L-Aspartate <=> ADP + 4-Phospho-L-aspartate (R00480, EC 2.7.2.4). Catalysed by aspartate kinase: G9Q38_13265.
2) 4-Phospho-L-aspartate => L-Aspartate 4-semialdehyde. L-Aspartate 4-semialdehyde + Orthophosphate + NADP+ <=> 4-Phospho-L-aspartate + NADPH + H+ (R02291, EC 1.2.1.11). Catalysed by aspartate-semialdehyde dehydrogenase: asd (G9Q38_10200).
3) L-Aspartate 4-semialdehyde => L-2,4-Diaminobutanoate. L-Glutamate + L-Aspartate 4-semialdehyde <=> 2-Oxoglutarate + L-2,4-Diaminobutanoate (R06977, EC 2.6.1.76). Catalysed by diaminobutyrate-2-oxoglutarate transaminase: ectB (G9Q38_03605), ectB (G9Q38_12450).
4) L-2,4-Diaminobutanoate => N(gamma)-Acetyldiaminobutyrate. L-2,4-Diaminobutanoate + Acetyl-CoA <=> N(gamma)-Acetyldiaminobutyrate + CoA (R06978, EC 2.3.1.178). Catalysed by L-2,4-diaminobutyric acid acetyltransferase: ectA (G9Q38_12455).
5) N(gamma)-Acetyldiaminobutyrate => Ectoine. N(gamma)-Acetyldiaminobutyrate <=> H2O + Ectoine (R06979, EC 4.2.1.108). Catalysed by L-ectoine synthase: G9Q38_12445.

[Isoleucine biosynthesis, pyruvate => 2-oxobutanoate (module M00535, partly present)]
1) Pyruvate => (R)-2-Methylmalate. Reaction R07399.
2) (R)-2-Methylmalate => 2-Methylmaleate. (R)-2-Methylmalate <=> 2-Methylmaleate + H2O (R03896, EC 4.2.1.35). Catalysed by 3-isopropylmalate/(R)-2-methylmalate dehydratase large subunit: leuC; 3-isopropylmalate/(R)-2-methylmalate dehydratase small subunit: leuD.
3) 2-Methylmaleate => D-erythro-3-Methylmalate. 2-Methylmaleate + H2O <=> D-erythro-3-Methylmalate (R03898, EC 4.2.1.35). Catalysed by 3-isopropylmalate/(R)-2-methylmalate dehydratase large subunit: leuC; 3-isopropylmalate/(R)-2-methylmalate dehydratase small subunit: leuD.
4) D-erythro-3-Methylmalate => 2-Oxobutanoate. 2-Oxobutanoate + CO2 + NADH + H+ <=> D-erythro-3-Methylmalate + NAD+ (R00994, EC 1.1.1.85). Catalysed by 3-isopropylmalate dehydrogenase: leuB.

[Further reactions]
* 2-Oxoglutarate => Succinyl-CoA. 2-Oxoglutarate + CoA + NAD+ <=> Succinyl-CoA + CO2 + NADH + H+ (R08549, EC 1.2.1.105). Catalysed by 2-oxoglutarate dehydrogenase E1 component: G9Q38_12960; dihydrolipoyl dehydrogenase: G9Q38_11050, lpdA (G9Q38_11090), lpdA (G9Q38_12950); 2-oxoglutarate dehydrogenase E2 component (dihydrolipoamide succinyltransferase): odhB (G9Q38_12955).
* 2-Oxoadipate => Glutaryl-CoA. 2-Oxoadipate + CoA + NAD+ <=> Glutaryl-CoA + CO2 + NADH + H+ (R01933, EC 1.2.1.-). Catalysed by dihydrolipoyl dehydrogenase: G9Q38_11050, lpdA; 2-oxoglutarate dehydrogenase E2 component (dihydrolipoamide succinyltransferase): odhB.
* 2-Oxoadipate <=> L-2-Aminoadipate. L-2-Aminoadipate + 2-Oxoglutarate <=> 2-Oxoadipate + L-Glutamate (R01939, EC 2.6.1.39). Catalysed by 2-aminoadipate transaminase: G9Q38_04530.
* Pyruvate => Acetyl-CoA. Pyruvate + CoA + NAD+ <=> Acetyl-CoA + CO2 + NADH + H+ (R00209, EC 1.2.1.104). Catalysed by pyruvate dehydrogenase E1 component: mdeB (G9Q38_05320), aceE (G9Q38_11080); dihydrolipoyl dehydrogenase: G9Q38_11050, lpdA; pyruvate dehydrogenase E2 component (dihydrolipoyllysine-residue acetyltransferase): aceF (G9Q38_11085).
* 3-Methyl-2-oxobutanoic acid => 2-Methylpropanoyl-CoA. 3-Methyl-2-oxobutanoic acid + CoA + NAD+ <=> 2-Methylpropanoyl-CoA + CO2 + NADH + H+ (R01210, EC 1.2.1.25). Catalysed by dihydrolipoyl dehydrogenase: G9Q38_11050, lpdA.
* 2-Oxobutanoate <=> (S)-2-Aminobutanoate. (S)-2-Aminobutanoate + 2-Oxoglutarate <=> 2-Oxobutanoate + L-Glutamate (R10991, EC 2.6.1.42). Catalysed by branched-chain amino acid aminotransferase: G9Q38_12075.
* (S)-3-Methyl-2-oxopentanoic acid => (S)-2-Methylbutanoyl-CoA. (S)-3-Methyl-2-oxopentanoic acid + CoA + NAD+ <=> (S)-2-Methylbutanoyl-CoA + CO2 + NADH + H+ (R03171, EC 1.2.1.25). Catalysed by dihydrolipoyl dehydrogenase: G9Q38_11050, lpdA.
* alpha-Isopropylmalate => (2R,3S)-3-Isopropylmalate. (2R,3S)-3-Isopropylmalate <=> alpha-Isopropylmalate (R10170, EC 4.2.1.33). Catalysed by 3-isopropylmalate/(R)-2-methylmalate dehydratase large subunit: leuC; 3-isopropylmalate/(R)-2-methylmalate dehydratase small subunit: leuD.
* (2R,3S)-3-Isopropylmalate => 4-Methyl-2-oxopentanoate. (2R,3S)-3-Isopropylmalate + NAD+ <=> 4-Methyl-2-oxopentanoate + CO2 + NADH + H+ (R10052, EC 1.1.1.85). Catalysed by 3-isopropylmalate dehydrogenase: leuB.
* 4-Methyl-2-oxopentanoate <=> L-Leucine. L-Leucine + 2-Oxoglutarate <=> 4-Methyl-2-oxopentanoate + L-Glutamate (R01090, EC 2.6.1.42). Catalysed by branched-chain amino acid aminotransferase: G9Q38_12075.
* 4-Methyl-2-oxopentanoate => 3-Methylbutanoyl-CoA. 4-Methyl-2-oxopentanoate + CoA + NAD+ <=> 3-Methylbutanoyl-CoA + CO2 + NADH + H+ (R01651, EC 1.2.1.25). Catalysed by dihydrolipoyl dehydrogenase: G9Q38_11050, lpdA.
* L-Alanine <=> Pyruvate. L-Alanine + Glyoxylate <=> Pyruvate + Glycine (R00369, EC 2.6.1.-). Catalysed by 2-aminoadipate transaminase: G9Q38_04530.
* 2-(2'-Methylthio)ethylmalic acid <=> 3-(2'-Methylthio)ethylmalic acid (R08620, EC 4.2.1.170). Catalysed by 3-isopropylmalate/(R)-2-methylmalate dehydratase large subunit: leuC.
* Links 2-Oxo-5-methylthiopentanoic acid and Homomethionine. 2-Oxo-5-methylthiopentanoic acid + L-Amino acid <=> Homomethionine + 2-Oxo acid (R08622, EC 2.6.1.-). Catalysed by branched-chain amino acid aminotransferase: G9Q38_12075.
* 2-(3'-Methylthio)propylmalic acid <=> 3-(3'-Methylthio)propylmalic acid (R08624, EC 4.2.1.170). Catalysed by 3-isopropylmalate/(R)-2-methylmalate dehydratase large subunit: leuC.
* Links 2-Oxo-6-methylthiohexanoic acid and Dihomomethionine. 2-Oxo-6-methylthiohexanoic acid + L-Amino acid <=> Dihomomethionine + 2-Oxo acid (R08626, EC 2.6.1.-). Catalysed by branched-chain amino acid aminotransferase: G9Q38_12075.
* 2-(4'-Methylthio)butylmalic acid <=> 3-(4'-Methylthio)butylmalic acid (R08628, EC 4.2.1.170). Catalysed by 3-isopropylmalate/(R)-2-methylmalate dehydratase large subunit: leuC.
* 2-(5'-Methylthio)pentylmalic acid <=> 3-(5'-Methylthio)pentylmalic acid (R08634, EC 4.2.1.170). Catalysed by 3-isopropylmalate/(R)-2-methylmalate dehydratase large subunit: leuC.
* 2-(6'-Methylthio)hexylmalic acid <=> 3-(6'-Methylthio)hexylmalic acid (R08641, EC 4.2.1.170). Catalysed by 3-isopropylmalate/(R)-2-methylmalate dehydratase large subunit: leuC.
* 2-(7'-Methylthio)heptylmalic acid <=> 3-(7'-Methylthio)heptylmalic acid (R08645, EC 4.2.1.170). Catalysed by 3-isopropylmalate/(R)-2-methylmalate dehydratase large subunit: leuC.

[Modules complete in this genome]
* Valine/isoleucine biosynthesis, pyruvate => valine / 2-oxobutanoate => isoleucine (M00019)
* Ornithine biosynthesis, glutamate => ornithine (M00028)
* Ectoine biosynthesis, aspartate => ectoine (M00033)
* Citrate cycle, first carbon oxidation, oxaloacetate => 2-oxoglutarate (M00010)
* Citrate cycle, second carbon oxidation, 2-oxoglutarate => oxaloacetate (M00011)
* Leucine biosynthesis, 2-oxoisovalerate => 2-oxoisocaproate (M00432)
* Pyruvate oxidation, pyruvate => acetyl-CoA (M00307)
